# Base excision repair - Candidatus Kinetoplastidibacterium crithidiae (ex Angomonas deanei ATCC 30255)
KEGG pathway kci03410
Organism: Candidatus Kinetoplastidibacterium crithidiae (ex Angomonas deanei ATCC 30255) (Prokaryotes > Bacteria > Betaproteobacteria > Kinetoplastidibacterium)
Derived from the reference map by orthology, which does not show that the pathway is active here.
Class: Genetic Information Processing > Replication and repair

[Genes]
CKCE_0138: endonuclease III [K10773; EC 3.2.2.-, 4.2.99.18]
CKCE_0529: uracil-DNA glycosylase [K03648; EC 3.2.2.27]
mutM (CKCE_0704): formamidopyrimidine-DNA glycosylase [K10563; EC 3.2.2.23, 4.2.99.18]
CKCE_0779: DNA-3-methyladenine glycosylase [K01247; EC 3.2.2.21]
CKCE_0131: DNA polymerase bacteriophage-type [K21929; EC 3.2.2.27]
CKCE_0344: exodeoxyribonuclease III [K01142; EC 3.1.11.2]
CKCE_0527: endonuclease [K01142; EC 3.1.11.2]
polA (CKCE_0209): DNA polymerase I [K02335; EC 2.7.7.7]
recJ (CKCE_0322): single-stranded-DNA-specific exonuclease [K07462; EC 3.1.-.-]
ligA (CKCE_0134): DNA ligase [K01972; EC 6.5.1.2]
